Biosynthesis of secondary metabolites - Tunturiibacter gelidiferens (part 2 of 2)
KEGG pathway tgi01110
Organism: Tunturiibacter gelidiferens (Prokaryotes > Bacteria > Acidobacteriota > Tunturiibacter)
Derived from the reference map by orthology, which does not show that the pathway is active here.
Only part of this genome's gene assignments is listed here.

Further reactions:
  L-Histidine => Hercynine. L-Histidine + 3 S-Adenosyl-L-methionine + H+ <=> Hercynine + 3 S-Adenosyl-L-homocysteine (R01169, EC 2.1.1.44). Catalysed by L-histidine Nalpha-methyltransferase: egtD (RBB81_09400).
  Acyl-carrier protein + Malonyl-CoA <=> Malonyl-[acyl-carrier protein]. Malonyl-CoA + Acyl-carrier protein <=> CoA + Malonyl-[acyl-carrier protein] (R01626, EC 2.3.1.39). Catalysed by [acyl-carrier-protein] S-malonyltransferase: fabD (RBB81_06945).
  Acetyl-CoA <=> Malonyl-CoA. ATP + Acetyl-CoA + HCO3- <=> ADP + Orthophosphate + Malonyl-CoA (R00742, EC 6.4.1.2). Catalysed by acetyl-CoA carboxylase, biotin carboxylase subunit: accC (RBB81_04285), accC (RBB81_18100); acetyl-CoA carboxylase carboxyl transferase subunit alpha: RBB81_15985; acetyl-CoA carboxylase carboxyl transferase subunit beta: accD (RBB81_04640); acetyl-CoA carboxylase biotin carboxyl carrier protein: accB (RBB81_18105).
  Acetate <=> Acetyl-CoA. ATP + Acetate + CoA <=> AMP + Diphosphate + Acetyl-CoA (R00235, EC 6.2.1.1). Catalysed by acetyl-CoA synthetase: acs (RBB81_13775).
  cis-beta-D-Glucosyl-2-hydroxycinnamate <=> cis-2-Hydroxycinnamate. cis-beta-D-Glucosyl-2-hydroxycinnamate + H2O <=> cis-2-Hydroxycinnamate + D-Glucose (R04998, EC 3.2.1.21). Catalysed by beta-glucosidase: RBB81_02760, bglX (RBB81_03045), RBB81_03055, RBB81_07655, RBB81_08875, RBB81_13490, RBB81_14415, RBB81_14830, RBB81_18970; beta-glucosidase: RBB81_07870, RBB81_09195, RBB81_13575.
  Acetaldehyde <=> Acetate. Acetaldehyde + NADP+ + H2O <=> Acetate + NADPH + H+ (R00711, EC 1.2.1.-). Catalysed by aldehyde dehydrogenase: RBB81_20115.
  Malonyl-CoA <=> Dodecanoyl-[acyl-carrier protein]. Malonyl-CoA + Acetyl-CoA <=> Dodecanoyl-[acyl-carrier protein] (R11671). Catalysed by 3-oxoacyl-[acyl-carrier protein] reductase: RBB81_02635, RBB81_03710, RBB81_10500, RBB81_15930, RBB81_17345, RBB81_18855, RBB81_21885, fabG (RBB81_22315); enoyl-[acyl-carrier protein] reductase I: RBB81_19140; [acyl-carrier-protein] S-malonyltransferase: fabD.
  Pyruvate <=> Phosphoenolpyruvate. ATP + Pyruvate <=> ADP + Phosphoenolpyruvate (R00200, EC 2.7.1.40). Catalysed by pyruvate kinase: pyk (RBB81_20240).
  Pyruvate <=> Acetyl-CoA. Pyruvate + CoA + NAD+ <=> Acetyl-CoA + CO2 + NADH + H+ (R00209, EC 1.2.1.104). Catalysed by pyruvate dehydrogenase E1 component subunit alpha: RBB81_17265; pyruvate dehydrogenase E1 component: aceE (RBB81_17260); dihydrolipoyl dehydrogenase: lpdA; pyruvate dehydrogenase E2 component (dihydrolipoyllysine-residue acetyltransferase): RBB81_00845, RBB81_04880.
  Oxaloacetate <=> Phosphoenolpyruvate. GTP + Oxaloacetate <=> GDP + Phosphoenolpyruvate + CO2 (R00431, EC 4.1.1.32). Catalysed by phosphoenolpyruvate carboxykinase (GTP): RBB81_20175.
  Oxaloacetate <=> Phosphoenolpyruvate. ITP + Oxaloacetate <=> IDP + Phosphoenolpyruvate + CO2 (R00726, EC 4.1.1.32). Catalysed by phosphoenolpyruvate carboxykinase (GTP): RBB81_20175.
  Sinapyl alcohol <=> Syringyl lignin (R03919, EC 1.11.1.21). Catalysed by catalase-peroxidase: katG (RBB81_16965).
  Coniferyl alcohol <=> Guaiacyl lignin (R02596, EC 1.11.1.21). Catalysed by catalase-peroxidase: katG.
  4-Coumaryl alcohol <=> p-Hydroxyphenyl lignin (R04007, EC 1.11.1.21). Catalysed by catalase-peroxidase: katG.
  Dimethylallyl diphosphate <=> tRNA containing 6-isopentenyladenosine. Dimethylallyl diphosphate + tRNA adenine <=> Diphosphate + tRNA containing 6-isopentenyladenosine (R01122, EC 2.5.1.75). Catalysed by tRNA dimethylallyltransferase: miaA (RBB81_06635).
  3-[(1-Carboxyvinyl)oxy]benzoate <=> 6-Amino-6-deoxyfutalosine. S-Adenosyl-L-methionine + 3-[(1-Carboxyvinyl)oxy]benzoate + H2O <=> 6-Amino-6-deoxyfutalosine + L-Methionine + HCO3- (R10667, EC 2.5.1.120). Catalysed by aminodeoxyfutalosine synthase: mqnE (RBB81_14260).
  Dehypoxanthine futalosine <=> Cyclic dehypoxanthine futalosine. Dehypoxanthine futalosine + S-Adenosyl-L-methionine <=> Cyclic dehypoxanthine futalosine + 5'-Deoxyadenosine + L-Methionine (R08588, EC 1.21.98.1). Catalysed by cyclic dehypoxanthinyl futalosine synthase: RBB81_19540, RBB81_22420.
  6-Amino-6-deoxyfutalosine <=> Futalosine. 6-Amino-6-deoxyfutalosine + H2O <=> Futalosine + Ammonia (R10695, EC 3.5.4.40). Catalysed by aminodeoxyfutalosine deaminase: add (RBB81_02835).
  2-Oxoglutarate <=> Succinyl-CoA. 2-Oxoglutarate + CoA + NAD+ <=> Succinyl-CoA + CO2 + NADH + H+ (R08549, EC 1.2.1.105). Catalysed by 2-oxoglutarate dehydrogenase E1 component: RBB81_20195; dihydrolipoyl dehydrogenase: lpdA.
  L-Glutamate <=> N-Acetyl-L-glutamate. Acetyl-CoA + L-Glutamate <=> CoA + N-Acetyl-L-glutamate (R00259, EC 2.3.1.1). Catalysed by amino-acid N-acetyltransferase: RBB81_18215; glutamate N-acetyltransferase / amino-acid N-acetyltransferase: argJ (RBB81_17255).
  N-Acetyl-L-glutamate <=> N-Acetyl-L-glutamate 5-phosphate. ATP + N-Acetyl-L-glutamate <=> ADP + N-Acetyl-L-glutamate 5-phosphate (R02649, EC 2.7.2.8). Catalysed by acetylglutamate kinase: argB (RBB81_18175).
  Uroporphyrinogen I <=> Coproporphyrinogen I. Uroporphyrinogen I <=> Coproporphyrinogen I + 4 CO2 (R04972, EC 4.1.1.37). Catalysed by uroporphyrinogen decarboxylase: hemE.
  Coproporphyrinogen III <=> Coproporphyrin III. Coproporphyrinogen III + 3 Oxygen <=> Coproporphyrin III + 3 Hydrogen peroxide (R04178, EC 1.3.3.15). Catalysed by protoporphyrinogen/coproporphyrinogen III oxidase: hemG.
  Protoporphyrin <=> Magnesium protoporphyrin. ATP + Protoporphyrin + Magnesium cation + H2O <=> ADP + Orthophosphate + Magnesium protoporphyrin + 2 H+ (R03877, EC 6.6.1.1). Catalysed by magnesium chelatase subunit D: RBB81_23170.
  Heme <=> Heme O. Heme + H2O + trans,trans-Farnesyl diphosphate <=> Heme O + Diphosphate (R07411, EC 2.5.1.141). Catalysed by heme o synthase: cyoE (RBB81_11920).
  Heme <=> Biliverdin-IX-delta. Heme + 3 Reduced acceptor + 3 Oxygen <=> Biliverdin-IX-delta + CO + Fe2+ + 3 Acceptor + 3 H2O (R11816, EC 1.14.99.58). Catalysed by heme oxygenase (biliverdin-IX-beta and delta-forming): RBB81_20180.
  3-Phospho-D-glycerate <=> 3-Phospho-D-glyceroyl phosphate. ATP + 3-Phospho-D-glycerate <=> ADP + 3-Phospho-D-glyceroyl phosphate (R01512, EC 2.7.2.3). Catalysed by phosphoglycerate kinase: RBB81_14330.
  3-Phospho-D-glycerate <=> 3-Phosphonooxypyruvate. 3-Phospho-D-glycerate + NAD+ <=> 3-Phosphonooxypyruvate + NADH + H+ (R01513, EC 1.1.1.95). Catalysed by D-3-phosphoglycerate dehydrogenase / 2-oxoglutarate reductase: serA (RBB81_06715).
  2-(2'-Methylthio)ethylmalic acid <=> 3-(2'-Methylthio)ethylmalic acid (R08620, EC 4.2.1.170). Catalysed by 3-isopropylmalate/(R)-2-methylmalate dehydratase large subunit: leuC.
  D-Glycerate <=> 2-Phospho-D-glycerate. D-Glycerate + ATP <=> 2-Phospho-D-glycerate + ADP (R08572, EC 2.7.1.165). Catalysed by glycerate 2-kinase: RBB81_19685.
  2-Phospho-D-glycerate <=> Phosphoenolpyruvate. 2-Phospho-D-glycerate <=> Phosphoenolpyruvate + H2O (R00658, EC 4.2.1.11). Catalysed by enolase 1/2/3: eno (RBB81_16635).
  2-Phospho-D-glycerate <=> 3-Phospho-D-glycerate (R01518, EC 5.4.2.12). Catalysed by 2,3-bisphosphoglycerate-independent phosphoglycerate mutase: gpmI (RBB81_16605).
  Ammonia <=> L-Glutamine. L-Glutamine + H2O <=> L-Glutamate + Ammonia (R00256, EC 3.5.1.2, 6.3.5.5). Catalysed by carbamoyl-phosphate synthase large subunit: carB; carbamoyl-phosphate synthase small subunit: carA; phosphoribosylformylglycinamidine synthase subunit PurQ / glutaminase: purQ (RBB81_17335).
  L-Proline <=> (S)-1-Pyrroline-5-carboxylate. L-Proline + NAD+ <=> (S)-1-Pyrroline-5-carboxylate + NADH + H+ (R01248, EC 1.5.1.2). Catalysed by pyrroline-5-carboxylate reductase: proC (RBB81_12590).
  L-Proline <=> (S)-1-Pyrroline-5-carboxylate. L-Proline + NADP+ <=> (S)-1-Pyrroline-5-carboxylate + NADPH + H+ (R01251, EC 1.5.1.2). Catalysed by pyrroline-5-carboxylate reductase: proC.
  L-Proline <=> (S)-1-Pyrroline-5-carboxylate. L-Proline + Quinone <=> (S)-1-Pyrroline-5-carboxylate + Hydroquinone (R01253, EC 1.5.5.2). Catalysed by proline dehydrogenase: RBB81_14165.
  ATP + Glycerol <=> ADP + sn-Glycerol 3-phosphate (R00847, EC 2.7.1.30). Catalysed by glycerol kinase: glpK (RBB81_19500).
  CDP-diacylglycerol <=> Phosphatidylserine. CDP-diacylglycerol + L-Serine <=> CMP + Phosphatidylserine (R01800, EC 2.7.8.8). Catalysed by CDP-diacylglycerol---serine O-phosphatidyltransferase: pssA (RBB81_10165).
  Phosphatidate <=> 1-Acyl-sn-glycerol 3-phosphate. Phosphatidate + CoA <=> 1-Acyl-sn-glycerol 3-phosphate + Acyl-CoA (R02241, EC 2.3.1.51). Catalysed by 1-acyl-sn-glycerol-3-phosphate acyltransferase: RBB81_05030, RBB81_22160.
  Phosphatidylcholine <=> 1,2-Diacyl-sn-glycerol. Phosphatidylcholine + H2O <=> 1,2-Diacyl-sn-glycerol + Choline phosphate (R01312, EC 3.1.4.3). Catalysed by phospholipase C: RBB81_04365.
  1,2-Diacyl-sn-glycerol <=> Phosphatidate. ATP + 1,2-Diacyl-sn-glycerol <=> ADP + Phosphatidate (R02240, EC 2.7.1.107). Catalysed by diacylglycerol kinase (ATP): RBB81_07185.
  Phosphatidylethanolamine <=> 1,2-Diacyl-sn-glycerol. Phosphatidylethanolamine + H2O <=> 1,2-Diacyl-sn-glycerol + Ethanolamine phosphate (R02052, EC 3.1.4.3). Catalysed by phospholipase C: RBB81_04365.
  ADP <=> ATP. ATP + NDP <=> ADP + Nucleoside triphosphate (R00331, EC 2.7.4.6). Catalysed by nucleoside-diphosphate kinase: ndk (RBB81_00585).
  N-Acetyl-L-glutamate 5-semialdehyde <=> N-Acetyl-L-glutamate 5-phosphate. N-Acetyl-L-glutamate 5-semialdehyde + Orthophosphate + NADP+ <=> N-Acetyl-L-glutamate 5-phosphate + NADPH + H+ (R03443, EC 1.2.1.38). Catalysed by N-acetyl-gamma-glutamyl-phosphate reductase: argC (RBB81_18170).
  sn-Glycerol 3-phosphate <=> Glycerone phosphate. sn-Glycerol 3-phosphate + NAD+ <=> Glycerone phosphate + NADH + H+ (R00842, EC 1.1.1.94). Catalysed by glycerol-3-phosphate dehydrogenase (NAD(P)+): RBB81_13515.
  sn-Glycerol 3-phosphate <=> Glycerone phosphate. sn-Glycerol 3-phosphate + NADP+ <=> Glycerone phosphate + NADPH + H+ (R00844, EC 1.1.1.94). Catalysed by glycerol-3-phosphate dehydrogenase (NAD(P)+): RBB81_13515.
  sn-Glycerol 3-phosphate <=> 1-Acyl-sn-glycerol 3-phosphate. Acyl phosphate + sn-Glycerol 3-phosphate <=> 1-Acyl-sn-glycerol 3-phosphate + Orthophosphate (R12241, EC 2.3.1.275). Catalysed by acyl phosphate:glycerol-3-phosphate acyltransferase: plsY (RBB81_13520).
  D-Ribulose 5-phosphate <=> D-Xylulose 5-phosphate (R01529, EC 5.1.3.1). Catalysed by ribulose-phosphate 3-epimerase: rpe (RBB81_02385).
  D-Glyceraldehyde 3-phosphate <=> Glycerone phosphate (R01015, EC 5.3.1.1). Catalysed by triosephosphate isomerase (TIM): tpiA (RBB81_14320).
  D-Glyceraldehyde 3-phosphate <=> 3-Phospho-D-glyceroyl phosphate. D-Glyceraldehyde 3-phosphate + Orthophosphate + NAD+ <=> 3-Phospho-D-glyceroyl phosphate + NADH + H+ (R01061, EC 1.2.1.12). Catalysed by glyceraldehyde 3-phosphate dehydrogenase (phosphorylating): gap (RBB81_14355).
  D-Glyceraldehyde 3-phosphate + D-Fructose 6-phosphate <=> D-Erythrose 4-phosphate + D-Xylulose 5-phosphate. D-Fructose 6-phosphate + D-Glyceraldehyde 3-phosphate <=> D-Erythrose 4-phosphate + D-Xylulose 5-phosphate (R01067, EC 2.2.1.1). Catalysed by transketolase: tkt (RBB81_02595).
  D-Glyceraldehyde 3-phosphate + Sedoheptulose 7-phosphate <=> D-Xylulose 5-phosphate + D-Ribose 5-phosphate. Sedoheptulose 7-phosphate + D-Glyceraldehyde 3-phosphate <=> D-Ribose 5-phosphate + D-Xylulose 5-phosphate (R01641, EC 2.2.1.1). Catalysed by transketolase: tkt.
  D-Ribose 5-phosphate <=> D-Ribulose 5-phosphate (R01056, EC 5.3.1.6). Catalysed by ribose 5-phosphate isomerase A: rpiA (RBB81_22670).
  D-Glyceraldehyde 3-phosphate + Sedoheptulose 7-phosphate <=> D-Erythrose 4-phosphate + D-Fructose 6-phosphate. Sedoheptulose 7-phosphate + D-Glyceraldehyde 3-phosphate <=> D-Erythrose 4-phosphate + D-Fructose 6-phosphate (R08575, EC 2.2.1.2). Catalysed by transaldolase: RBB81_05580.
  D-Fructose 6-phosphate <=> D-Fructose 1,6-bisphosphate. D-Fructose 1,6-bisphosphate + H2O <=> D-Fructose 6-phosphate + Orthophosphate (R00762, EC 3.1.3.11). Catalysed by fructose-1,6-bisphosphatase I: fbp (RBB81_10740).
  2-Oxoadipate <=> Glutaryl-CoA. 2-Oxoadipate + CoA + NAD+ <=> Glutaryl-CoA + CO2 + NADH + H+ (R01933, EC 1.2.1.-). Catalysed by dihydrolipoyl dehydrogenase: lpdA.
  Indole <=> L-Tryptophan. L-Serine + Indole <=> L-Tryptophan + H2O (R00674, EC 4.2.1.20). Catalysed by tryptophan synthase alpha chain: trpA.
  Urea-1-carboxylate <=> CO2. Urea-1-carboxylate + H2O <=> 2 CO2 + 2 Ammonia (R00005, EC 3.5.1.54). Catalysed by allophanate hydrolase: atzF (RBB81_13880).
  Agmatine <=> N-Carbamoylputrescine. Agmatine + H2O <=> N-Carbamoylputrescine + Ammonia (R01416, EC 3.5.3.12). Catalysed by agmatine deiminase: RBB81_11460.
  (S)-Malate <=> Fumarate. (S)-Malate <=> Fumarate + H2O (R01082, EC 4.2.1.2). Catalysed by fumarate hydratase, class I: RBB81_22800; fumarate hydratase, class II: fumC (RBB81_03220).
  D-Glucose 1-phosphate <=> alpha-D-Glucose 6-phosphate (R00959, EC 5.4.2.2). Catalysed by phosphoglucomutase: pgm (RBB81_18545).
  alpha-D-Glucose 6-phosphate <=> beta-D-Glucose 6-phosphate (R02739, EC 5.3.1.9). Catalysed by glucose-6-phosphate isomerase: pgi (RBB81_20140).
  beta-D-Glucose 6-phosphate <=> D-Glucono-1,5-lactone 6-phosphate. beta-D-Glucose 6-phosphate + NADP+ <=> D-Glucono-1,5-lactone 6-phosphate + NADPH + H+ (R02736, EC 1.1.1.363, 1.1.1.49). Catalysed by glucose-6-phosphate 1-dehydrogenase: zwf (RBB81_02580), zwf (RBB81_20130).
  D-Glucono-1,5-lactone 6-phosphate <=> 6-Phospho-D-gluconate. D-Glucono-1,5-lactone 6-phosphate + H2O <=> 6-Phospho-D-gluconate (R02035, EC 3.1.1.31). Catalysed by 6-phosphogluconolactonase: pgl (RBB81_02575); 6-phosphogluconolactonase: RBB81_14775.
  6-Phospho-D-gluconate <=> D-Ribulose 5-phosphate. 6-Phospho-D-gluconate + NADP+ <=> D-Ribulose 5-phosphate + CO2 + NADPH + H+ (R01528, EC 1.1.1.44). Catalysed by 6-phosphogluconate dehydrogenase: gnd (RBB81_20135).
  6-Phospho-D-gluconate <=> D-Ribulose 5-phosphate. 6-Phospho-D-gluconate + NAD+ <=> D-Ribulose 5-phosphate + CO2 + NADH + H+ (R10221, EC 1.1.1.343). Catalysed by 6-phosphogluconate dehydrogenase: gnd.
  beta-D-Glucose 6-phosphate <=> D-Glucono-1,5-lactone 6-phosphate. beta-D-Glucose 6-phosphate + NAD+ <=> D-Glucono-1,5-lactone 6-phosphate + NADH + H+ (R10907, EC 1.1.1.363). Catalysed by glucose-6-phosphate 1-dehydrogenase: zwf.
  alpha-D-Glucose 6-phosphate <=> beta-D-Fructose 6-phosphate (R02740, EC 5.3.1.9). Catalysed by glucose-6-phosphate isomerase: pgi.
  alpha-D-Glucose 6-phosphate <=> D-Fructose 6-phosphate (R13199, EC 5.3.1.9). Catalysed by glucose-6-phosphate isomerase: pgi.
  D-Glucose 1-phosphate <=> D-Glucose 6-phosphate (R08639, EC 5.4.2.2). Catalysed by phosphoglucomutase: pgm.
  D-Glucose 6-phosphate <=> D-Glucose. ATP + D-Glucose <=> ADP + D-Glucose 6-phosphate (R00299, EC 2.7.1.2). Catalysed by glucokinase: glk (RBB81_02570); glucokinase: RBB81_06225.
  D-Glucose 6-phosphate <=> D-Fructose 6-phosphate (R00771, EC 5.3.1.9). Catalysed by glucose-6-phosphate isomerase: pgi.
  Starch <=> D-Glucose 1-phosphate. Starch + Orthophosphate <=> Amylose + D-Glucose 1-phosphate (R02111, EC 2.4.1.1). Catalysed by glycogen phosphorylase: glgP (RBB81_02980); 4-alpha-glucanotransferase: malQ (RBB81_17970); pullulanase: pulA (RBB81_19545).
  Starch <=> Maltose + Dextrin. Starch <=> Dextrin + Maltose (R02112, EC 3.2.1.1). Catalysed by alpha-amylase: RBB81_17330; maltose alpha-D-glucosyltransferase / alpha-amylase: treS (RBB81_05970).
  Maltodextrin <=> Maltose. Maltodextrin + H2O <=> Maltose (R11262, EC 3.2.1.1). Catalysed by alpha-amylase: RBB81_17330; maltose alpha-D-glucosyltransferase / alpha-amylase: treS.
  Succinate <=> Succinyl-CoA. ATP + Succinate + CoA <=> ADP + Orthophosphate + Succinyl-CoA (R00405, EC 6.2.1.5). Catalysed by succinyl-CoA synthetase alpha subunit: sucD (RBB81_09385); succinyl-CoA synthetase beta subunit: sucC (RBB81_09380).
  Succinate <=> Fumarate. Quinone + Succinate <=> Hydroquinone + Fumarate (R02164, EC 1.3.5.1). Catalysed by succinate dehydrogenase cytochrome b subunit: RBB81_11565.
  Fe-coproporphyrin III <=> Coproporphyrin III. Fe-coproporphyrin III + 2 H+ <=> Coproporphyrin III + Fe2+ (R11329, EC 4.99.1.9). Catalysed by protoporphyrin/coproporphyrin ferrochelatase: hemH.
  Aminofructose 6-phosphate <=> Iminoerythrose 4-phosphate. Aminofructose 6-phosphate + D-Ribose 5-phosphate <=> Iminoerythrose 4-phosphate + Sedoheptulose 7-phosphate (R06590, EC 2.2.1.1). Catalysed by transketolase: tkt.
  4,4'-Diaponeurosporene <=> 4,4'-Diaponeurosporenic acid. 4,4'-Diaponeurosporene + 3 Reduced acceptor + 3 Oxygen <=> 4,4'-Diaponeurosporenic acid + 3 Acceptor + 4 H2O (R07654). Catalysed by diapolycopene oxygenase: crtI (RBB81_04700).
  4,4'-Diapolycopene <=> 4,4'-Diapolycopenedial. 4,4'-Diapolycopene + 4 Reduced acceptor + 4 Oxygen <=> 4,4'-Diapolycopenedial + 4 Acceptor + 6 H2O (R09671, EC 1.14.99.44). Catalysed by diapolycopene oxygenase: crtI.
  IMP <=> 1-(5'-Phosphoribosyl)-5-formamido-4-imidazolecarboxamide. IMP + H2O <=> 1-(5'-Phosphoribosyl)-5-formamido-4-imidazolecarboxamide (R01127, EC 3.5.4.10). Catalysed by phosphoribosylaminoimidazolecarboxamide formyltransferase / IMP cyclohydrolase: purH (RBB81_18665).
  IMP <=> Xanthosine 5'-phosphate. IMP + NAD+ + H2O <=> Xanthosine 5'-phosphate + NADH + H+ (R01130, EC 1.1.1.205). Catalysed by IMP dehydrogenase: guaB (RBB81_22050).
  Xanthosine 5'-phosphate <=> Xanthine. Xanthosine 5'-phosphate + Diphosphate <=> Xanthine + 5-Phospho-alpha-D-ribose 1-diphosphate (R02142, EC 2.4.2.8). Catalysed by hypoxanthine phosphoribosyltransferase: hpt (RBB81_15200).
  Sulfate <=> Adenylyl sulfate. ATP + Sulfate <=> Diphosphate + Adenylyl sulfate (R00529, EC 2.7.7.4). Catalysed by sulfate adenylyltransferase subunit 1: cysN (RBB81_02785); sulfate adenylyltransferase subunit 2: cysD (RBB81_02780).
  L-Asparagine <=> L-Aspartate. ATP + L-Aspartate + L-Glutamine + H2O <=> AMP + Diphosphate + L-Asparagine + L-Glutamate (R00578, EC 6.3.5.4). Catalysed by asparagine synthase (glutamine-hydrolysing): asnB (RBB81_03190), RBB81_20945.
  N-Acetylornithine <=> L-Ornithine. N-Acetylornithine + H2O <=> Acetate + L-Ornithine (R00669, EC 3.5.1.16). Catalysed by acetylornithine deacetylase: argE (RBB81_00670).
  (S)-Lactate <=> Pyruvate. (S)-Lactate + NAD+ <=> Pyruvate + NADH + H+ (R00703, EC 1.1.1.27). Catalysed by L-lactate dehydrogenase: RBB81_04920.
  Ethanol <=> Acetaldehyde. Ethanol + NADP+ <=> Acetaldehyde + NADPH + H+ (R00746, EC 1.1.1.2). Catalysed by alcohol dehydrogenase (NADP+): RBB81_03690; alcohol/geraniol dehydrogenase (NADP+): RBB81_17085; alcohol dehydrogenase (NADP+): RBB81_10005, RBB81_22855.
  Ethanol <=> Acetaldehyde. Ethanol + NAD+ <=> Acetaldehyde + NADH + H+ (R00754, EC 1.1.1.1). Catalysed by alcohol dehydrogenase, propanol-preferring: RBB81_05675.
  5-Phosphoribosylamine <=> 5-Phospho-alpha-D-ribose 1-diphosphate. 5-Phosphoribosylamine + Diphosphate + L-Glutamate <=> L-Glutamine + 5-Phospho-alpha-D-ribose 1-diphosphate + H2O (R01072, EC 2.4.2.14). Catalysed by amidophosphoribosyltransferase: purF (RBB81_03570).
  alpha-D-Glucose <=> beta-D-Glucose (R01602, EC 5.1.3.3). Catalysed by aldose 1-epimerase: RBB81_00575.
  beta-D-Glucose <=> beta-D-Glucose 6-phosphate. ATP + beta-D-Glucose <=> ADP + beta-D-Glucose 6-phosphate (R01600, EC 2.7.1.2). Catalysed by glucokinase: glk; glucokinase: RBB81_06225.
  beta-D-Glucose <=> beta-D-Glucose 6-phosphate. Polyphosphate + beta-D-Glucose <=> Polyphosphate + beta-D-Glucose 6-phosphate (R02187, EC 2.7.1.63). Catalysed by polyphosphate glucokinase: RBB81_20285.
  Apo-[acyl-carrier protein] <=> Acyl-carrier protein. CoA + Apo-[acyl-carrier protein] <=> Adenosine 3',5'-bisphosphate + Acyl-carrier protein (R01625, EC 2.7.8.7). Catalysed by holo-[acyl-carrier protein] synthase: acpS (RBB81_08205).
  alpha-D-Glucose <=> alpha-D-Glucose 6-phosphate. ATP + alpha-D-Glucose <=> ADP + alpha-D-Glucose 6-phosphate (R01786, EC 2.7.1.2). Catalysed by glucokinase: glk; glucokinase: RBB81_06225.
  alpha-D-Glucose <=> alpha-D-Glucose 6-phosphate. Polyphosphate + alpha-D-Glucose <=> Polyphosphate + alpha-D-Glucose 6-phosphate (R02189, EC 2.7.1.63). Catalysed by polyphosphate glucokinase: RBB81_20285.
  Prunasin <=> Mandelonitrile. Prunasin + H2O <=> Mandelonitrile + D-Glucose (R02558, EC 3.2.1.21). Catalysed by beta-glucosidase: RBB81_02760, bglX, RBB81_03055, RBB81_07655, RBB81_08875, RBB81_13490, RBB81_14415, RBB81_14830, RBB81_18970; beta-glucosidase: RBB81_07870, RBB81_09195, RBB81_13575.
  Prunasin <=> Amygdalin. Prunasin + D-Glucose <=> Amygdalin + H2O (R02985, EC 3.2.1.21). Catalysed by beta-glucosidase: RBB81_02760, bglX, RBB81_03055, RBB81_07655, RBB81_08875, RBB81_13490, RBB81_14415, RBB81_14830, RBB81_18970; beta-glucosidase: RBB81_07870, RBB81_09195, RBB81_13575.
  5-Phosphoribosylamine <=> 5'-Phosphoribosylglycinamide. ATP + 5-Phosphoribosylamine + Glycine <=> ADP + Orthophosphate + 5'-Phosphoribosylglycinamide (R04144, EC 6.3.4.13). Catalysed by phosphoribosylamine---glycine ligase: purD (RBB81_03600).
  5'-Phosphoribosylglycinamide <=> 5'-Phosphoribosyl-N-formylglycinamide. 10-Formyltetrahydrofolate + 5'-Phosphoribosylglycinamide <=> Tetrahydrofolate + 5'-Phosphoribosyl-N-formylglycinamide (R04325, EC 2.1.2.2). Catalysed by phosphoribosylglycinamide formyltransferase 1: purN (RBB81_06870).
  5'-Phosphoribosyl-N-formylglycinamide <=> 2-(Formamido)-N1-(5'-phosphoribosyl)acetamidine. ATP + 5'-Phosphoribosyl-N-formylglycinamide + L-Glutamine + H2O <=> ADP + Orthophosphate + 2-(Formamido)-N1-(5'-phosphoribosyl)acetamidine + L-Glutamate (R04463, EC 6.3.5.3). Catalysed by phosphoribosylformylglycinamidine synthase subunit PurS: purS (RBB81_07590); phosphoribosylformylglycinamidine synthase subunit PurQ / glutaminase: purQ; phosphoribosylformylglycinamidine synthase subunit PurL: purL (RBB81_03565).
  2-(Formamido)-N1-(5'-phosphoribosyl)acetamidine <=> Aminoimidazole ribotide. ATP + 2-(Formamido)-N1-(5'-phosphoribosyl)acetamidine <=> ADP + Orthophosphate + Aminoimidazole ribotide (R04208, EC 6.3.3.1). Catalysed by phosphoribosylformylglycinamidine cyclo-ligase: purM (RBB81_06885).
  Aminoimidazole ribotide <=> 5-Carboxyamino-1-(5-phospho-D-ribosyl)imidazole. ATP + Aminoimidazole ribotide + HCO3- <=> ADP + Orthophosphate + 5-Carboxyamino-1-(5-phospho-D-ribosyl)imidazole (R07404, EC 6.3.4.18). Catalysed by 5-(carboxyamino)imidazole ribonucleotide synthase: purK (RBB81_04875).
  5-Carboxyamino-1-(5-phospho-D-ribosyl)imidazole <=> 1-(5-Phospho-D-ribosyl)-5-amino-4-imidazolecarboxylate (R07405, EC 5.4.99.18). Catalysed by 5-(carboxyamino)imidazole ribonucleotide mutase: purE (RBB81_04870).
  1-(5'-Phosphoribosyl)-5-amino-4-(N-succinocarboxamide)-imidazole <=> 1-(5'-Phosphoribosyl)-5-amino-4-imidazolecarboxamide. 1-(5'-Phosphoribosyl)-5-amino-4-(N-succinocarboxamide)-imidazole <=> Fumarate + 1-(5'-Phosphoribosyl)-5-amino-4-imidazolecarboxamide (R04559, EC 4.3.2.2). Catalysed by adenylosuccinate lyase: purB (RBB81_11430).
  1-(5'-Phosphoribosyl)-5-amino-4-imidazolecarboxamide <=> 1-(5'-Phosphoribosyl)-5-formamido-4-imidazolecarboxamide. 10-Formyltetrahydrofolate + 1-(5'-Phosphoribosyl)-5-amino-4-imidazolecarboxamide <=> Tetrahydrofolate + 1-(5'-Phosphoribosyl)-5-formamido-4-imidazolecarboxamide (R04560, EC 2.1.2.3). Catalysed by phosphoribosylaminoimidazolecarboxamide formyltransferase / IMP cyclohydrolase: purH.
  Diplopterol <=> Squalene. Squalene + H2O <=> Diplopterol (R07323, EC 4.2.1.129). Catalysed by squalene-hopene/tetraprenyl-beta-curcumene cyclase: shc (RBB81_16055).
  UDP-glucose <=> D-Glucose 1-phosphate. UTP + D-Glucose 1-phosphate <=> Diphosphate + UDP-glucose (R00289, EC 2.7.7.9). Catalysed by UTP--glucose-1-phosphate uridylyltransferase: galU (RBB81_03450).
  D-Fructose <=> D-Fructose 6-phosphate. ATP + D-Fructose <=> ADP + D-Fructose 6-phosphate (R00760, EC 2.7.1.4). Catalysed by fructokinase: mak (RBB81_10175).
  Sucrose <=> D-Fructose. Sucrose + H2O <=> D-Fructose + D-Glucose (R00801, EC 3.2.1.20). Catalysed by alpha-glucosidase: RBB81_03240, RBB81_08695, RBB81_08700, RBB81_14750.
  Links UDP-glucose and UDP-6-sulfoquinovose. UDP-glucose + Sulfite <=> UDP-6-sulfoquinovose + H2O (R05775, EC 3.13.1.1). Catalysed by UDP-sulfoquinovose synthase: RBB81_03200.
  (S)-3-Methyl-2-oxopentanoic acid + Enzyme N6-(lipoyl)lysine <=> [Dihydrolipoyllysine-residue (2-methylpropanoyl)transferase] S-(2-methylbutanoyl)dihydrolipoyllysine + CO2 (R04225, EC 1.2.4.4). Catalysed by 2-oxoisovalerate dehydrogenase E1 component: RBB81_16150.
  Prephytoene diphosphate <=> all-trans-Phytoene + Diphosphate (R07270, EC 2.5.1.32). Catalysed by 15-cis-phytoene synthase: RBB81_15065.
  Enzyme N6-(dihydrolipoyl)lysine + NAD+ <=> Enzyme N6-(lipoyl)lysine + NADH + H+ (R07618, EC 1.8.1.4). Catalysed by dihydrolipoyl dehydrogenase: lpdA.

Other genes on the map:
  plsX (RBB81_06200): phosphate acyltransferase PlsX [K03621; EC 2.3.1.274]

Modules complete in this genome:
  Valine/isoleucine biosynthesis, pyruvate => valine / 2-oxobutanoate => isoleucine (M00019)
  Cysteine biosynthesis, serine => cysteine (M00021)
  Lycopene biosynthesis, geranylgeranyl-PP => lycopene (M00097)
  Trehalose biosynthesis, D-glucose-1P => trehalose (M00565)
  Leucine biosynthesis, 2-oxoisovalerate => 2-oxoisocaproate (M00432)
  dTDP-L-Rha biosynthesis, Glc-1P => dTDP-L-Rha (M00793)
  Ornithine-ammonia cycle (M00978)
